Reactions with no subsystem in Loigolactobacillus backii (part 2 of 2)
Subsystem of Lactobacillus backii strain TMW 1.2002 (Tjmoutinho/Lactobacillus), a genome-scale metabolic model of Loigolactobacillus backii. It holds 272 reactions and 211 genes.

133. 8-methyl-3-hydroxy-decanoyl-ACP hydro-lyase (rxn05369_c), EC 4.2.1.0
   8-methyl-3-hydroxy-decanoyl-ACP => H2O + 8-methyl-trans-dec-2-enoyl-ACP  (cytosol)

134. 8-methyl-trans-dec-2-enoyl-ACP:NAD+ oxidoreductase (A-specific) (rxn05435_c), EC 1.3.1.0
   NADH + H+ + 8-methyl-trans-dec-2-enoyl-ACP => NAD + 8-methyl-decanoyl-ACP  (cytosol)
   Genes: 375175_._23_._peg_._2637

135. 8-methyl-decanoyl-ACP:malonyl-[acyl-carrier-protein] C-acyltransferase (decarboxylating) (rxn05371_c), EC 2.3.1.0
   Malonyl-acyl-carrierprotein- + 8-methyl-decanoyl-ACP => CO2 + ACP + 10-methyl-3-oxo-dodecanoyl-ACP  (cytosol)
   Genes: (375175_._23_._peg_._2166 or 375175_._23_._peg_._2647) and 375175_._23_._peg_._2643

136. 10-methyl-3-oxo-dodecanoyl-ACP:NADP+ oxidoreductase (rxn05372_c), EC 1.1.1.0
   NADPH + H+ + 10-methyl-3-oxo-dodecanoyl-ACP => NADP + 10-methyl-3-hydroxy-dodecanoyl-ACP  (cytosol)

137. 10-methyl-3-hydroxy-dodecanoyl-ACP hydro-lyase (rxn05373_c), EC 4.2.1.0
   10-methyl-3-hydroxy-dodecanoyl-ACP => H2O + 10-methyl-trans-dodec-2-enoyl-ACP  (cytosol)

138. 10-methyl-trans-dodec-2-enoyl-ACP:NAD+ oxidoreductase (A-specific) (rxn05436_c), EC 1.3.1.0
   NADH + H+ + 10-methyl-trans-dodec-2-enoyl-ACP => NAD + 10-methyl-dodecanoyl-ACP  (cytosol)
   Genes: 375175_._23_._peg_._2637

139. 10-methyl-dodecanoyl-ACP:malonyl-[acyl-carrier-protein] C-acyltransferase (decarboxylating) (rxn05375_c), EC 2.3.1.0
   Malonyl-acyl-carrierprotein- + 10-methyl-dodecanoyl-ACP => CO2 + ACP + 12-methyl-3-oxo-tetra-decanoyl-ACP  (cytosol)
   Genes: (375175_._23_._peg_._2166 or 375175_._23_._peg_._2647) and 375175_._23_._peg_._2643

140. 12-methyl-3-oxo-tetra-decanoyl-ACP:NADP+ oxidoreductase (rxn05376_c), EC 1.1.1.0
   NADPH + H+ + 12-methyl-3-oxo-tetra-decanoyl-ACP => NADP + 12-methyl-3-hydroxy-tetra-decanoyl-ACP  (cytosol)

141. 12-methyl-3-hydroxy-tetra-decanoyl-ACP hydro-lyase (rxn05377_c), EC 4.2.1.0
   12-methyl-3-hydroxy-tetra-decanoyl-ACP => H2O + 12-methyl-trans-tetra-dec-2-enoyl-ACP  (cytosol)

142. 12-methyl-trans-tetra-dec-2-enoyl-ACP:NAD+ oxidoreductase (A-specific) (rxn05437_c), EC 1.3.1.0
   NADH + H+ + 12-methyl-trans-tetra-dec-2-enoyl-ACP => NAD + 12-methyl-tetra-decanoyl-ACP  (cytosol)
   Genes: 375175_._23_._peg_._2637

143. 12-methyl-tetra-decanoyl-ACP:malonyl-[acyl-carrier-protein] C-acyltransferase (decarboxylating) (rxn05379_c), EC 2.3.1.0
   Malonyl-acyl-carrierprotein- + 12-methyl-tetra-decanoyl-ACP => CO2 + ACP + 14-methyl-3-oxo-hexa-decanoyl-ACP  (cytosol)
   Genes: (375175_._23_._peg_._2166 or 375175_._23_._peg_._2647) and 375175_._23_._peg_._2643

144. 14-methyl-3-oxo-hexa-decanoyl-ACP:NADP+ oxidoreductase (rxn05380_c), EC 1.1.1.0
   NADPH + H+ + 14-methyl-3-oxo-hexa-decanoyl-ACP => NADP + 14-methyl-3-hydroxy-hexa-decanoyl-ACP  (cytosol)

145. 14-methyl-3-hydroxy-hexa-decanoyl-ACP hydro-lyase (rxn05381_c), EC 4.2.1.0
   14-methyl-3-hydroxy-hexa-decanoyl-ACP => H2O + 14-methyl-trans-hexa-dec-2-enoyl-ACP  (cytosol)

146. 14-methyl-trans-hexa-dec-2-enoyl-ACP:NAD+ oxidoreductase (A-specific) (rxn05438_c), EC 1.3.1.0
   NADH + H+ + 14-methyl-trans-hexa-dec-2-enoyl-ACP => NAD + 14-methyl-hexa-decanoyl-ACP  (cytosol)
   Genes: 375175_._23_._peg_._2637

147. citrate hydroxymutase (rxn00973_c), EC 4.2.1.3
   Citrate <=> Isocitrate  (cytosol)
   Genes: 375175_._23_._peg_._1601

148. DNA replication (rxn13783_c)
   => DNA replication  (cytosol)
   Genes: (375175_._23_._peg_._1085 or 375175_._23_._peg_._356) and 375175_._23_._peg_._1000 and 375175_._23_._peg_._1415 and 375175_._23_._peg_._1476 and 375175_._23_._peg_._1492 and 375175_._23_._peg_._1587 and 375175_._23_._peg_._1594 and 375175_._23_._peg_._1595 and 375175_._23_._peg_._1691 and 375175_._23_._peg_._1700 and 375175_._23_._peg_._1701 and 375175_._23_._peg_._1710 and 375175_._23_._peg_._1862 and 375175_._23_._peg_._2105 and 375175_._23_._peg_._2112 and 375175_._23_._peg_._358 and 375175_._23_._peg_._359 and 375175_._23_._peg_._362 and 375175_._23_._peg_._363

149. ATP:guanidinoethyyl-methyl-phosphate phosphotransferase (rxn03046_c), EC 2.7.3.7
   ATP + Guanidinoethyl methyl phosphate <=> ADP + H+ + N'-Phosphoguanidinoethyl methyl phosphate  (cytosol)
   Genes: 375175_._23_._peg_._681

150. O-Succinylbenzoyl-CoA 1,4-dihydroxy-2-naphthoate-lyase (rxn02898_c), EC 4.1.3.36
   Succinylbenzoyl-CoA => CoA + 1-4-Dihydroxy-2-naphthoate  (cytosol)
   Genes: 375175_._23_._peg_._73

151. ATP:D-ribose-5-phosphate 1-phosphotransferase (rxn00771_c), EC 2.7.1.18
   ATP + H+ + ribose-5-phosphate <=> ADP + Ribose 1,5-bisphosphate  (cytosol)
   Genes: 375175_._23_._peg_._1284

152. isopentadecanoyl-lipoteichoic acid synthesis (n=24), linked, glucose substituted (rxn10304_c), EC 2.4.1.52
   24 UDP-glucose + Isopentadecanoyllipoteichoic acid (n=24), linked, unsubstituted <=> 24 UDP + Isopentadecanoyllipoteichoic acid (n=24), linked, glucose substituted  (cytosol)
   Genes: 375175_._23_._peg_._2497 or 375175_._23_._peg_._2498 or 375175_._23_._peg_._895 or 375175_._23_._peg_._896

153. isohexadecanoyl-phosphatidate cytidylyltransferase (rxn10225_c), EC 2.7.7.41
   CTP + 1,2-diisohexadecanoyl-sn-glycerol 3-phosphate <=> PPi + H+ + CDP-1,2-diisohexadecanoylglycerol  (cytosol)
   Genes: 375175_._23_._peg_._1789

154. rxn03463 (rxn03463_c), EC 2.4.99.8
   CMP-N-acetylneuraminate + GT1a <=> CMP + H+ + GQ1  (cytosol)
   Genes: 375175_._23_._peg_._1467

155. ATP:nucleoside-phosphate phosphotransferase (rxn05814_c), EC 2.7.4.4
   ATP + Nucleoside phosphate <=> ADP + NDP  (cytosol)
   Genes: 375175_._23_._peg_._1473

156. myristoyl-lipoteichoic acid synthesis (n=24), unlinked, D-alanine substituted (rxn10317_c)
   24 ATP + 24 D-Alanine + Myristoyllipoteichoic acid (n=24), linked, unsubstituted => 24 PPi + 24 AMP + 50 H+ + Myristoyllipoteichoic acid (n=24), linked, D-alanine substituted  (cytosol)
   Genes: 375175_._23_._peg_._735

157. L-Serine hydro-lyase (adding homocysteine) (rxn00953_c), EC 4.2.1.22
   L-Serine + Homocysteine <=> H2O + Cystathionine  (cytosol)
   Genes: 375175_._23_._peg_._287 or 375175_._23_._peg_._287

158. Methyltransferase (rxn11944_c), EC 2.1.1.-
   S-Adenosyl-homocysteine + H+ + 5-Methyltetrahydropteroyltri-L-glutamate <=> S-Adenosyl-L-methionine + Tetrahydropteroyltri-L-glutamate  (cytosol)
   Genes: 375175_._23_._peg_._2077 or 375175_._23_._peg_._560

159. CDP-diacylglycerol synthetase (n-C14:1) (rxn08308_c), EC 2.7.7.41
   CTP + 1,2-ditetradec-7-enoyl-sn-glycerol 3-phosphate <=> PPi + H+ + CDP-1,2-ditetradec-7-enoylglycerol  (cytosol)
   Genes: 375175_._23_._peg_._1789

160. NADH dehydrogenase (menaquinone-8 & 0 protons) (rxn08971_c), EC 1.6.5.3
   NADH + H+ + Menaquinone 8 => NAD + Menaquinol 8  (cytosol)
   Genes: 375175_._23_._peg_._316

161. quinone reductase (rxn08976_c), EC 1.6.5.2, 1.6.5.3
   NADH + H+ + 2-Demethylmenaquinone 8 <=> NAD + 2-Demethylmenaquinol 8  (cytosol)
   Genes: 375175_._23_._peg_._316

162. rxn03185 (rxn03185_c), EC 2.4.99.8
   CMP-N-acetylneuraminate + GD1a <=> CMP + H+ + GT1b  (cytosol)
   Genes: 375175_._23_._peg_._1467

163. rxn02687 (rxn02687_c), EC 1.1.1.379, 1.2.1.-
   NAD + (R)-Mandelate <=> NADH + H+ + Benzoylformate  (cytosol)
   Genes: 375175_._23_._peg_._431

164. ATP:sedoheptulose 1-phosphotransferase (rxn02703_c), EC 2.7.1.3
   ATP + Volemulose <=> ADP + Sedoheptulose 1-phosphate  (cytosol)
   Genes: 375175_._23_._peg_._2286

165. reduced-riboflavin:NAD+ oxidoreductase (rxn08521_c), EC 1.5.1.30, 1.5.1.41
   NADH + 2 H+ + Riboflavin <=> NAD + Reduced riboflavin  (cytosol)
   Genes: 375175_._23_._peg_._1464

166. NAD kinase (dTTP) (rxn10060_c), EC 2.7.1.23
   NAD + TTP <=> NADP + H+ + dTDP  (cytosol)
   Genes: 375175_._23_._peg_._1055

167. methionyl aminopeptidase (rxn12638_c)
   H2O + gly-pro-L => Glycine + L-Proline  (cytosol)
   Genes: (375175_._23_._peg_._121 or 375175_._23_._peg_._887) or (375175_._23_._peg_._1460 or 375175_._23_._peg_._201)

168. FACOAL150(anteiso) (rxn05248_c), EC 6.2.1.3
   ATP + CoA + fa4 => PPi + AMP + fa4coa  (cytosol)
   Genes: 375175_._23_._peg_._43

169. isotetradecanoyl-phosphatidate cytidylyltransferase (rxn10222_c), EC 2.7.7.41
   CTP + 1,2-diisotetradecanoyl-sn-glycerol 3-phosphate <=> PPi + H+ + CDP-1,2-diisotetradecanoylglycerol  (cytosol)
   Genes: 375175_._23_._peg_._1789

170. lactate oxidation (rxn08792_c), EC 1.1.2.3
   L-Lactate + Ubiquinone-8 => Pyruvate + Ubiquinol-8  (cytosol)
   Genes: 375175_._23_._peg_._1603 or 375175_._23_._peg_._635 or 375175_._23_._peg_._935

171. 2-Acetolactate pyruvate-lyase (carboxylating) (rxn02185_c), EC 2.2.1.6
   TPP + ALCTT <=> Pyruvate + 2-Hydroxyethyl-ThPP  (cytosol)
   Genes: (375175_._23_._peg_._641 and 375175_._23_._peg_._642) or 375175_._23_._peg_._2231

172. (S)-2-Aceto-2-hydroxybutanoate pyruvate-lyase (carboxylating) (rxn03194_c), EC 2.2.1.6
   2-Oxobutyrate + 2-Hydroxyethyl-ThPP <=> TPP + 2-Aceto-2-hydroxybutanoate  (cytosol)
   Genes: 375175_._23_._peg_._641 and 375175_._23_._peg_._642

173. Biuret amidohydrolase (rxn03848_c), EC 3.5.1.84
   H2O + H+ + Biuret <=> CO2 + NH3 + Urea  (cytosol)
   Genes: 375175_._23_._peg_._1398

174. isopentadecanoyl-lipoteichoic acid synthesis (n=24), unlinked, D-alanine substituted (rxn10322_c)
   24 ATP + 24 D-Alanine + Isopentadecanoyllipoteichoic acid (n=24), linked, unsubstituted => 24 PPi + 24 AMP + 48 H+ + Isopentadecanoyllipoteichoic acid (n=24), linked, D-alanine substituted  (cytosol)
   Genes: 375175_._23_._peg_._735

175. 14-methyl-trans-pentadec-2-enoyl-ACP:NAD+ oxidoreductase (A-specific) (rxn05450_c), EC 1.3.1.0
   NADH + H+ + 14-methyl-trans-pentadec-2-enoyl-ACP => NAD + 14-methyl-pentadecanoyl-ACP  (cytosol)
   Genes: 375175_._23_._peg_._2637

176. Undecaprenyl-diphospho-N-acetylmuramoyl-(N-acetylglucosamine)- (rxn03406_c), EC 6.3.1.2
   ATP + NH3 + Undecaprenyl-diphospho-N-acetylmuramoyl-(N-acetylglucosamine)-L-alanyl-D-glutamyl-L-lysyl-D-alanyl-D-alanine => ADP + Phosphate + H+ + Undecaprenyl-diphospho-N-acetylmuramoyl-(N-acetylglucosamine)-L-alanyl-D-glutaminyl-L-lysyl-D-alanyl-D-alanine  (cytosol)
   Genes: 375175_._23_._peg_._1810

177. 10-methyl-trans-undec-2-enoyl-ACP:NAD+ oxidoreductase (A-specific) (rxn05448_c), EC 1.3.1.0
   NADH + H+ + 10-methyl-trans-undec-2-enoyl-ACP => NAD + 10-methyl-undecanoyl-ACP  (cytosol)
   Genes: 375175_._23_._peg_._2637

178. 10-methyl-undecanoyl-ACP:malonyl-[acyl-carrier-protein] C-acyltransferase (decarboxylating) (rxn05425_c), EC 2.3.1.0
   Malonyl-acyl-carrierprotein- + 10-methyl-undecanoyl-ACP => CO2 + ACP + 12-methyl-3-oxo-tridecanoyl-ACP  (cytosol)
   Genes: (375175_._23_._peg_._2166 or 375175_._23_._peg_._2647) and 375175_._23_._peg_._2643

179. 6-methyl-trans-hept-2-enoyl-ACP:NAD+ oxidoreductase (A-specific) (rxn05446_c), EC 1.3.1.0
   NADH + H+ + 6-methyl-trans-hept-2-enoyl-ACP => NAD + 6-methyl-heptanoyl-ACP  (cytosol)
   Genes: 375175_._23_._peg_._2637

180. 6-methyl-heptanoyl-ACP:malonyl-[acyl-carrier-protein] C-acyltransferase (decarboxylating) (rxn05417_c), EC 2.3.1.0
   Malonyl-acyl-carrierprotein- + 6-methyl-heptanoyl-ACP => CO2 + ACP + 8-methyl-3-oxo-nonanoyl-ACP  (cytosol)
   Genes: (375175_._23_._peg_._2166 or 375175_._23_._peg_._2647) and 375175_._23_._peg_._2643

181. guanylate kinase (GMP:dATP) (rxn09562_c)
   H+ + dATP + GMP <=> GDP + dADP  (cytosol)
   Genes: 375175_._23_._peg_._1473

182. rxn03282 (rxn03282_c), EC 1.1.1.1
   NAD + 5beta-Cholestane-3alpha,7alpha,26-triol <=> NADH + H+ + 3alpha,7alpha-Dihydroxy-5beta-cholestan-26-al  (cytosol)
   Genes: 375175_._23_._peg_._1508 or 375175_._23_._peg_._1982 or 375175_._23_._peg_._2253

183. RNA transcription (rxn13784_c)
   => RNA transcription  (cytosol)
   Genes: 375175_._23_._peg_._1491 and 375175_._23_._peg_._1716 and 375175_._23_._peg_._1784 and 375175_._23_._peg_._2185 and 375175_._23_._peg_._2217 and 375175_._23_._peg_._2218 and 375175_._23_._peg_._340 and 375175_._23_._peg_._341 and 375175_._23_._peg_._365

184. 3-Phospho-D-erythronate hydro-lyase (rxn02936_c), EC 4.2.1.11
   3-Phospho-D-erythronate <=> H2O + Phosphoenol-4-deoxy-3-tetrulosonate  (cytosol)
   Genes: 375175_._23_._peg_._34

185. N-Methylhexanamide amidohydrolase (rxn02584_c), EC 3.5.1.39
   H2O + N-Methylhexanamide <=> Methanamine + Hexanoate  (cytosol)
   Genes: 375175_._23_._peg_._1152

186. CDP-diacylglycerol synthetase (n-C12:0) (rxn08306_c), EC 2.7.7.41
   CTP + 1,2-didodecanoyl-sn-glycerol 3-phosphate <=> PPi + H+ + CDP-1,2-didodecanoylglycerol  (cytosol)
   Genes: 375175_._23_._peg_._1789

187. alpha-D-Hexose 1-phosphate 1,6-phosphomutase (rxn02379_c), EC 5.4.2.2
   alpha-D-Hexose 1-phosphate <=> alpha-D-Hexose 6-phosphate  (cytosol)
   Genes: 375175_._23_._peg_._416

188. Acetyl-CoA:maltose O-acetyltransferase (rxn01133_c), EC 2.3.1.79
   Acetyl-CoA + Maltose => CoA + Acetyl-maltose  (cytosol)
   Genes: 375175_._23_._peg_._1505 or 375175_._23_._peg_._2440

189. isotetradecanoyl-lipoteichoic acid synthesis (n=24), unlinked, D-alanine substituted (rxn10321_c)
   24 ATP + 24 D-Alanine + Isotetradecanoyllipoteichoic acid (n=24), linked, unsubstituted => 24 PPi + 24 AMP + 48 H+ + Isotetradecanoyllipoteichoic acid (n=24), linked, D-alanine substituted  (cytosol)
   Genes: 375175_._23_._peg_._735

190. aminopeptidase (rxn12643_c), EC 3.4.13.18
   H2O + Ala-Leu => L-Alanine + L-Leucine  (cytosol)
   Genes: (375175_._23_._peg_._121 or 375175_._23_._peg_._887) or (375175_._23_._peg_._1460 or 375175_._23_._peg_._201)

191. Secondary_alcohol:NAD+ oxidoreductase (rxn05872_c), EC 1.1.1.1
   NAD + Secondary alcohol <=> NADH + H+ + Ketone  (cytosol)
   Genes: 375175_._23_._peg_._1508 or 375175_._23_._peg_._1982 or 375175_._23_._peg_._2253

192. myristoyl-lipoteichoic acid synthesis (n=24), linked, glucose substituted (rxn10299_c), EC 2.4.1.52
   24 UDP-glucose + Myristoyllipoteichoic acid (n=24), linked, unsubstituted <=> 24 UDP + Myristoyllipoteichoic acid (n=24), linked, glucose substituted  (cytosol)
   Genes: 375175_._23_._peg_._2497 or 375175_._23_._peg_._2498 or 375175_._23_._peg_._895 or 375175_._23_._peg_._896

193. FACOAL170(anteiso) (rxn05251_c), EC 6.2.1.3
   ATP + CoA + fa12 => PPi + AMP + fa12coa  (cytosol)
   Genes: 375175_._23_._peg_._43

194. Protein biosynthesis (rxn13782_c)
   => Protein biosynthesis  (cytosol)
   Genes: (375175_._23_._peg_._1062 or 375175_._23_._peg_._2197) and 375175_._23_._peg_._1003 and 375175_._23_._peg_._1004 and 375175_._23_._peg_._1005 and 375175_._23_._peg_._1340 and 375175_._23_._peg_._1345 and 375175_._23_._peg_._1380 and 375175_._23_._peg_._1417 and 375175_._23_._peg_._1418 and 375175_._23_._peg_._1457 and 375175_._23_._peg_._1459 and 375175_._23_._peg_._1477 and 375175_._23_._peg_._1484 and 375175_._23_._peg_._1510 and 375175_._23_._peg_._1515 and 375175_._23_._peg_._1637 and 375175_._23_._peg_._1718 and 375175_._23_._peg_._1719 and 375175_._23_._peg_._1726 and 375175_._23_._peg_._1739 and 375175_._23_._peg_._1740 and 375175_._23_._peg_._1794 and 375175_._23_._peg_._1822 and 375175_._23_._peg_._1836 and 375175_._23_._peg_._1837 and 375175_._23_._peg_._1846 and 375175_._23_._peg_._1858 and 375175_._23_._peg_._1859 and 375175_._23_._peg_._1861 and 375175_._23_._peg_._1890 and 375175_._23_._peg_._1896 and 375175_._23_._peg_._1975 and 375175_._23_._peg_._2133 and 375175_._23_._peg_._2134 and 375175_._23_._peg_._2149 and 375175_._23_._peg_._2150 and 375175_._23_._peg_._2173 and 375175_._23_._peg_._2174 and 375175_._23_._peg_._2184 and 375175_._23_._peg_._2186 and 375175_._23_._peg_._2187 and 375175_._23_._peg_._2191 and 375175_._23_._peg_._2192 and 375175_._23_._peg_._2193 and 375175_._23_._peg_._2194 and 375175_._23_._peg_._2195 and 375175_._23_._peg_._2196 and 375175_._23_._peg_._2198 and 375175_._23_._peg_._2199 and 375175_._23_._peg_._2200 and 375175_._23_._peg_._2201 and 375175_._23_._peg_._2202 and 375175_._23_._peg_._2203 and 375175_._23_._peg_._2204 and 375175_._23_._peg_._2205 and 375175_._23_._peg_._2206 and 375175_._23_._peg_._2207 and 375175_._23_._peg_._2208 and 375175_._23_._peg_._2209 and 375175_._23_._peg_._2210 and 375175_._23_._peg_._2211 and 375175_._23_._peg_._2214 and 375175_._23_._peg_._2215 and 375175_._23_._peg_._2317 and 375175_._23_._peg_._2338 and 375175_._23_._peg_._353 and 375175_._23_._peg_._355 and 375175_._23_._peg_._357 and 375175_._23_._peg_._364 and 375175_._23_._peg_._659 and 375175_._23_._peg_._678 and 375175_._23_._peg_._903 and 375175_._23_._peg_._942 and 375175_._23_._peg_._948

195. D-Mannitol-1-phosphate:NAD+ 5-oxidoreductase (rxn00546_c), EC 1.1.1.17
   NAD + D-mannitol-1-phosphate <=> NADH + H+ + D-fructose-6-phosphate  (cytosol)
   Genes: 375175_._23_._peg_._775 or 375175_._23_._peg_._775

196. ITP:D-fructose-6-phosphate 1-phosphotransferase (rxn00557_c), EC 2.7.1.11
   ITP + D-fructose-6-phosphate <=> H+ + IDP + D-fructose-1,6-bisphosphate  (cytosol)
   Genes: 375175_._23_._peg_._1274 or 375175_._23_._peg_._2225

197. UTP:D-fructose-6-phosphate 1-phosphotransferase (rxn00556_c), EC 2.7.1.11
   UTP + D-fructose-6-phosphate <=> UDP + H+ + D-fructose-1,6-bisphosphate  (cytosol)
   Genes: 375175_._23_._peg_._1274 or 375175_._23_._peg_._2225

198. ADP:D-fructose-6-phosphate 1-phosphotransferase (rxn04043_c), EC 2.7.1.146
   ADP + D-fructose-6-phosphate <=> AMP + 2 H+ + D-fructose-1,6-bisphosphate  (cytosol)
   Genes: 375175_._23_._peg_._304

199. CTP:D-fructose-6-phosphate 1-phosphotransferase (rxn00554_c), EC 2.7.1.11
   CTP + D-fructose-6-phosphate <=> H+ + CDP + D-fructose-1,6-bisphosphate  (cytosol)
   Genes: 375175_._23_._peg_._1274 or 375175_._23_._peg_._2225

200. D-mannose-6-phosphate aldose-ketose-isomerase (rxn00559_c), EC 5.3.1.8
   D-mannose-6-phosphate <=> D-fructose-6-phosphate  (cytosol)
   Genes: 375175_._23_._peg_._1282

201. D-glucose-6-phosphate aldose-ketose-isomerase (rxn00558_c), EC 5.3.1.9
   D-glucose-6-phosphate <=> D-fructose-6-phosphate  (cytosol)
   Genes: 375175_._23_._peg_._1269

202. CDP-diacylglycerol synthetase (n-C16:1) (rxn08310_c), EC 2.7.7.41
   CTP + 1,2-dihexadec-9-enoyl-sn-glycerol 3-phosphate <=> PPi + H+ + CDP-1,2-dihexadec-9-enoylglycerol  (cytosol)
   Genes: 375175_._23_._peg_._1789

203. anteisopentadecanoyl-phosphatidate cytidylyltransferase (rxn10224_c), EC 2.7.7.41
   CTP + 1,2-dianteisopentadecanoyl-sn-glycerol 3-phosphate <=> PPi + H+ + CDP-1,2-dianteisopentadecanoylglycerol  (cytosol)
   Genes: 375175_._23_._peg_._1789

204. palmitoyl-lipoteichoic acid synthesis (n=24), unlinked, D-alanine substituted (rxn10316_c)
   24 ATP + 24 D-Alanine + Palmitoyllipoteichoic acid (n=24), linked, unsubstituted => 24 PPi + 24 AMP + 48 H+ + Palmitoyllipoteichoic acid (n=24), linked, D-alanine substituted  (cytosol)
   Genes: 375175_._23_._peg_._735

205. isohexadecanoyl-lipoteichoic acid synthesis (n=24), unlinked, D-alanine substituted (rxn10324_c)
   24 ATP + 24 D-Alanine + Isohexadecanoyllipoteichoic acid (n=24), linked, unsubstituted => 24 PPi + 24 AMP + 48 H+ + Isohexadecanoyllipoteichoic acid (n=24), linked, D-alanine substituted  (cytosol)
   Genes: 375175_._23_._peg_._735

206. fatty-acid--CoA ligase (hexadecenoate), peroxisomal (rxn09450_c)
   ATP + CoA + hexadecenoate => PPi + AMP + Hexadecenoyl-CoA  (cytosol)
   Genes: 375175_._23_._peg_._43

207. anteisopentadecanoyl-lipoteichoic acid synthesis (n=24), linked, glucose substituted (rxn10305_c), EC 2.4.1.52
   24 UDP-glucose + Anteisopentadecanoyllipoteichoic acid (n=24), linked, unsubstituted <=> 24 UDP + Anteisopentadecanoyllipoteichoic acid (n=24), linked, glucose substituted  (cytosol)
   Genes: 375175_._23_._peg_._2497 or 375175_._23_._peg_._2498 or 375175_._23_._peg_._895 or 375175_._23_._peg_._896

208. UDPglucosamine 4-epimerase (rxn02737_c), EC 5.1.3.16
   UDP-glucosamine <=> UDP-galactosamine  (cytosol)
   Genes: 375175_._23_._peg_._2094 or 375175_._23_._peg_._2423

209. Arbutin 6-phosphate glucohydrolase (rxn08025_c), EC 3.2.1.86
   H2O + Arbutin-6P <=> D-glucose-6-phosphate + Quinol  (cytosol)
   Genes: 375175_._23_._peg_._546

210. trehalose 6-phosphate:phosphate b-D-glucosyltransferase (rxn04020_c), EC 2.4.1.216
   Phosphate + Trehalose 6-phosphate <=> D-glucose-6-phosphate + beta-D-Glucose 1-phosphate  (cytosol)
   Genes: 375175_._23_._peg_._417

211. 6-phospho-beta-glucosidase (rxn09992_c)
   H2O + Salicin-6P => D-glucose-6-phosphate + Saligenin  (cytosol)
   Genes: 375175_._23_._peg_._546

212. ATP:erythritol 4-phosphotransferase (rxn01754_c), EC 2.7.1.27
   ATP + Phycite <=> ADP + D-Erythritol 4-phosphate  (cytosol)
   Genes: 375175_._23_._peg_._1649 or 375175_._23_._peg_._374

213. 3-Oxooctodecanoyl-ACP:malonyl-[acyl-carrier-protein] C-acyltransferase (decarboxylating) (rxn05460_c), EC 2.3.1.0
   hexadecanoyl-acp + Malonyl-acyl-carrierprotein- => CO2 + ACP + 3-Oxooctodecanoyl-ACP  (cytosol)
   Genes: (375175_._23_._peg_._2166 or 375175_._23_._peg_._2647) and 375175_._23_._peg_._2643

214. rxn04132 (rxn04132_c)
   H2O + 5-Hydroxyisourate => CO2 + H+ + (R)-Allantoin  (cytosol)

215. L-Lactate dehydrogenase (menaquinone) (rxn08793_c), EC 1.1.2.3
   L-Lactate + Menaquinone 8 => Pyruvate + Menaquinol 8  (cytosol)
   Genes: 375175_._23_._peg_._1603 or 375175_._23_._peg_._635 or 375175_._23_._peg_._935

216. anteisopentadecanoyl-lipoteichoic acid synthesis (n=24), unlinked, D-alanine substituted (rxn10323_c)
   24 ATP + 24 D-Alanine + Anteisopentadecanoyllipoteichoic acid (n=24), linked, unsubstituted => 24 PPi + 24 AMP + 47 H+ + Anteisopentadecanoyllipoteichoic acid (n=24), linked, D-alanine substituted  (cytosol)
   Genes: 375175_._23_._peg_._735

217. ATP:protein-L-histidine N(pi)-phosphotransferase (rxn06197_c), EC 2.7.13.1
   ATP + Protein histidine <=> ADP + H+ + Protein N-pros-phosphohistidine  (cytosol)
   Genes: 375175_._23_._peg_._1236 or 375175_._23_._peg_._2513 or 375175_._23_._peg_._382

218. L-Serine hydro-lyase (adding homocysteine) (rxn03380_c), EC 4.2.1.22
   L-Serine + Selenohomocysteine <=> H2O + Selenocystathionine  (cytosol)
   Genes: 375175_._23_._peg_._287

219. FACOAL140(ISO) (rxn05247_c), EC 6.2.1.3
   ATP + CoA + fa1 => PPi + AMP + fa1coa  (cytosol)
   Genes: 375175_._23_._peg_._43

220. isotetradecanoyl-lipoteichoic acid synthesis (n=24), linked, glucose substituted (rxn10303_c), EC 2.4.1.52
   24 UDP-glucose + Isotetradecanoyllipoteichoic acid (n=24), linked, unsubstituted <=> 24 UDP + Isotetradecanoyllipoteichoic acid (n=24), linked, glucose substituted  (cytosol)
   Genes: 375175_._23_._peg_._2497 or 375175_._23_._peg_._2498 or 375175_._23_._peg_._895 or 375175_._23_._peg_._896

221. CDP-diacylglycerol synthetase (n-C18:1) (rxn08312_c), EC 2.7.7.41
   CTP + 1,2-dioctadec-11-enoyl-sn-glycerol 3-phosphate <=> PPi + H+ + CDP-1,2-dioctadec-11-enoylglycerol  (cytosol)
   Genes: 375175_._23_._peg_._1789

222. rxn06750 (rxn06750_c), EC 2.4.99.8
   CMP-N-acetylneuraminate + GM2 <=> CMP + H+ + GD2  (cytosol)
   Genes: 375175_._23_._peg_._1467

223. CDP-diacylglycerol synthetase (n-C16:0) (rxn08309_c), EC 2.7.7.41
   CTP + 1,2-dihexadecanoyl-sn-glycerol 3-phosphate <=> PPi + H+ + CDP-1,2-dihexadecanoylglycerol  (cytosol)
   Genes: 375175_._23_._peg_._1789

224. PPTT (rxn03892_c), EC 2.5.1.-, 2.5.1.33
   Isopentenyldiphosphate + pendp => PPi + H+ + all-trans-Hexaprenyl diphosphate  (cytosol)
   Genes: (375175_._23_._peg_._2143 or 375175_._23_._peg_._71) or 375175_._23_._peg_._2142

225. trans-hexaprenyltranstransferase (rxn03891_c), EC 2.5.1.-, 2.5.1.30
   Isopentenyldiphosphate + all-trans-Hexaprenyl diphosphate => PPi + H+ + all-trans-Heptaprenyl diphosphate  (cytosol)
   Genes: (375175_._23_._peg_._2143 or 375175_._23_._peg_._71) and 375175_._23_._peg_._2142

226. rxn12008 (rxn12008_c), EC 2.5.1.-
   Isopentenyldiphosphate + all-trans-Heptaprenyl diphosphate => PPi + H+ + Farnesylfarnesylgeraniol  (cytosol)

227. 4-methyl-trans-pent-2-enoyl-ACP:NAD+ oxidoreductase (A-specific) (rxn05445_c), EC 1.3.1.0
   NADH + H+ + 4-methyl-trans-pent-2-enoyl-ACP => NAD + 4-methyl-pentanoyl-ACP  (cytosol)
   Genes: 375175_._23_._peg_._2637

228. 4-methyl-pentanoyl-ACP:malonyl-[acyl-carrier-protein] C-acyltransferase (decarboxylating) (rxn05413_c), EC 2.3.1.0
   Malonyl-acyl-carrierprotein- + 4-methyl-pentanoyl-ACP => CO2 + ACP + 6-methyl-3-oxo-heptanoyl-ACP  (cytosol)
   Genes: (375175_._23_._peg_._2166 or 375175_._23_._peg_._2647) and 375175_._23_._peg_._2643

229. 12-methyl-trans-tridec-2-enoyl-ACP:NAD+ oxidoreductase (A-specific) (rxn05449_c), EC 1.3.1.0
   NADH + H+ + 12-methyl-trans-tridec-2-enoyl-ACP => NAD + 12-methyl-tridecanoyl-ACP  (cytosol)
   Genes: 375175_._23_._peg_._2637

230. 12-methyl-tridecanoyl-ACP:malonyl-[acyl-carrier-protein] C-acyltransferase (decarboxylating) (rxn05429_c), EC 2.3.1.0
   Malonyl-acyl-carrierprotein- + 12-methyl-tridecanoyl-ACP => CO2 + ACP + 14-methyl-3-oxo-pentadecanoyl-ACP  (cytosol)
   Genes: (375175_._23_._peg_._2166 or 375175_._23_._peg_._2647) and 375175_._23_._peg_._2643

231. [Protein]-L-serine epimerase (rxn06870_c), EC 5.1.1.16
   Protein serine <=> [Protein]-D-serine  (cytosol)
   Genes: 375175_._23_._peg_._1965

232. ADP:D-ribose-5-phosphate adenylyltransferase (rxn00773_c), EC 2.7.7.35
   ADP + ribose-5-phosphate <=> Phosphate + ADPribose  (cytosol)
   Genes: 375175_._23_._peg_._2045

233. FACOAL170(ISO) (rxn05252_c), EC 6.2.1.3
   ATP + CoA + fa11 => PPi + AMP + fa11coa  (cytosol)
   Genes: 375175_._23_._peg_._43

234. CMP-N-acetylneuraminate:alpha-N-acetylneuraminyl-2,3-beta-D-galactoside alpha-2,8-N-acetylneuraminyltransferase (rxn06728_c), EC 2.4.99.8
   CMP-N-acetylneuraminate + alpha-N-Acetylneuraminyl-2,3-beta-D-galactosyl-R <=> CMP + H+ + alpha-N-Acetylneuraminyl-2,8-alpha-N-acetylneuraminyl-2,3-beta-D- galactosyl-R  (cytosol)
   Genes: 375175_._23_._peg_._1467

235. S-Methyl-3-phospho-1-thio-D-glycerate phosphohydrolase (rxn03002_c), EC 3.1.3.14
   H2O + S-Methyl-3-phospho-1-thio-D-glycerate <=> Phosphate + H+ + S-Methyl-1-thio-D-glycerate  (cytosol)
   Genes: 375175_._23_._peg_._2385

236. isohexadecanoyl-lipoteichoic acid synthesis (n=24), linked, glucose substituted (rxn10306_c), EC 2.4.1.52
   24 UDP-glucose + Isohexadecanoyllipoteichoic acid (n=24), linked, unsubstituted <=> 24 UDP + Isohexadecanoyllipoteichoic acid (n=24), linked, glucose substituted  (cytosol)
   Genes: 375175_._23_._peg_._2497 or 375175_._23_._peg_._2498 or 375175_._23_._peg_._895 or 375175_._23_._peg_._896

237. Lysolecithin 2,3-acylmutase (rxn02391_c), EC 5.4.1.1
   3-Lysolecithin <=> 2-Lysolecithin  (cytosol)
   Genes: 375175_._23_._peg_._1183 or 375175_._23_._peg_._1224

238. FACOAL150(ISO) (rxn05249_c), EC 6.2.1.3
   ATP + CoA + fa3 => PPi + AMP + fa3coa  (cytosol)
   Genes: 375175_._23_._peg_._43

239. CoA,glutathione:NADP+ oxidoreductase (disulfide-forming) (rxn03980_c), EC 1.8.1.10
   NADP + CoA + GSH <=> NADPH + CoA-glutathione  (cytosol)
   Genes: 375175_._23_._peg_._158

240. isopentadecanoyl-phosphatidate cytidylyltransferase (rxn10223_c), EC 2.7.7.41
   CTP + 1,2-diisopentadecanoyl-sn-glycerol 3-phosphate <=> PPi + H+ + CDP-1,2-diisopentadecanoylglycerol  (cytosol)
   Genes: 375175_._23_._peg_._1789

241. Dihydrolipoamide:NAD+ oxidoreductase (rxn01241_c), EC 1.8.1.4
   NAD + Dihydrolipoamide <=> NADH + H+ + Lipoamide  (cytosol)
   Genes: 375175_._23_._peg_._434

242. glucosyltransferase III (LPS core synthesis) (rxn08620_c)
   UDP-glucose + glucosyl-galactosyl-glucosyl-inner core oligosaccharide lipid A <=> UDP + glucosyl-glucosyl-galactosyl-glucosyl-inner core oligosaccharide lipid A  (cytosol)
   Genes: 375175_._23_._peg_._824

243. 6-phospho-beta-D-glucosyl-(1->4)-D-glucose 6-phosphoglucohydrolase (rxn00608_c), EC 3.2.1.86
   H2O + cellobiose 6-phoshate => D-Glucose + D-glucose-6-phosphate  (cytosol)
   Genes: 375175_._23_._peg_._546 or 375175_._23_._peg_._546

244. D-glucose aldose-ketose-isomerase (rxn00223_c), EC 5.3.1.5
   D-Glucose <=> D-Fructose  (cytosol)
   Genes: 375175_._23_._peg_._1269

245. 8-methyl-trans-non-2-enoyl-ACP:NAD+ oxidoreductase (A-specific) (rxn05447_c), EC 1.3.1.0
   NADH + H+ + 8-methyl-trans-non-2-enoyl-ACP => NAD + 8-methyl-nonanoyl-ACP  (cytosol)
   Genes: 375175_._23_._peg_._2637

246. 8-methyl-nonanoyl-ACP:malonyl-[acyl-carrier-protein] C-acyltransferase (decarboxylating) (rxn05421_c), EC 2.3.1.0
   Malonyl-acyl-carrierprotein- + 8-methyl-nonanoyl-ACP => CO2 + ACP + 10-methyl-3-oxo-undecanoyl-ACP  (cytosol)
   Genes: (375175_._23_._peg_._2166 or 375175_._23_._peg_._2647) and 375175_._23_._peg_._2643

247. Undecaprenyl-diphospho-N-acetylmuramoyl-(N-acetylglucosamine)- (rxn03409_c), EC 6.3.1.2
   ATP + NH3 + Undecaprenyl-diphospho-N-acetylmuramoyl--N-acetylglucosamine-L-ala-D-glu-meso-2-6-diaminopimeloyl-D-ala-D-ala => ADP + Phosphate + H+ + Undecaprenyl-diphospho-N-acetylmuramoyl-(N-acetylglucosamine)-L-alanyl-D-glutaminyl-meso-2,6-diaminopimeloyl-D-alanyl-D-alanine  (cytosol)
   Genes: 375175_._23_._peg_._1810

248. adenylate kinase (Inorganic triphosphate) (rxn10052_c)
   AMP + Triphosphate <=> ADP + PPi  (cytosol)
   Genes: 375175_._23_._peg_._2189

249. rxn04133 (rxn04133_c)
   H2O + 5-Hydroxyisourate => CO2 + H+ + Allantoin  (cytosol)

250. hydrogen peroxide reductase (thioredoxin) (rxn09296_c), EC 1.11.1.-
   H2O2 + trdrd => 2 H2O + trdox  (cytosol)
   Genes: Thioredoxin

251. trans-Octodec-2-enoyl-ACP:NAD+ oxidoreductase (A-specific) (rxn05464_c), EC 1.3.1.0
   NADH + H+ + trans-Octodec-2-enoyl-ACP => NAD + Octodecanoyl-ACP  (cytosol)
   Genes: 375175_._23_._peg_._2637

252. rxn06759 (rxn06759_c), EC 2.4.99.8
   CMP-N-acetylneuraminate + GM1 <=> CMP + H+ + GD1b  (cytosol)
   Genes: 375175_._23_._peg_._1467

253. CDP-diacylglycerol synthetase (n-C14:0) (rxn08307_c), EC 2.7.7.41
   CTP + 1,2-ditetradecanoyl-sn-glycerol 3-phosphate <=> PPi + H+ + CDP-1,2-ditetradecanoylglycerol  (cytosol)
   Genes: 375175_._23_._peg_._1789

254. fatty-acid--CoA ligase (octadecenoate) (rxn09448_c)
   ATP + CoA + octadecenoate => PPi + AMP + Octadecenoyl-CoA  (cytosol)
   Genes: 375175_._23_._peg_._43

255. 2-dehydropantoate formaldehyde-lyase (3-methyl-2-oxobutanoate-forming) (rxn00905_c), EC 2.1.2.11, 4.1.2.12
   2-Dehydropantoate <=> Formaldehyde + 3-Methyl-2-oxobutanoate  (cytosol)
   Genes: 375175_._23_._peg_._456

256. formaldehyde:NAD+ oxidoreductase (mycothiol-formylating) (rxn03618_c), EC 1.2.1.-, 1.2.1.66
   NAD + Formaldehyde + Mycothiol <=> NADH + H+ + S-Formylmycothiol  (cytosol)
   Genes: 375175_._23_._peg_._431

257. Lysophospholipase L1 (2-acylglycerophosphoglycerol, n-C18:0) (periplasm) (rxn08815_c), EC 3.1.1.5
   H+ + ocdca + Glycerophosphoglycerol => H2O + 1-Acyl-sn-glycero-3-phosphoglycerol octadecanoyl  (cytosol)

258. Phospholipase A2 (phosphatidylglycerol, n-C18:0) (periplasm) (rxn09163_c), EC 3.1.1.4
   H+ + ocdca + 1-Acyl-sn-glycero-3-phosphoglycerol octadecanoyl => H2O + Phosphatidylglycerol dioctadecanoyl  (cytosol)

259. stearoyl-cardiolipin synthase (rxn10336_c)
   2 Phosphatidylglycerol dioctadecanoyl => Glycerol + Stearoylcardiolipin (B. subtilis)  (cytosol)

260. TECA4S (rxn10197_c)
   H2O + 30 UDP-glucose + 30 UDP-N-acetyl-D-galactosamine => 30 UDP + 30 H+ + 30 UMP + tcam  (cytosol)

261. Lysophospholipase L2 (2-acylglycerophosphoethanolamine, n-C18:0) (rxn08843_c), EC 3.1.1.5
   H+ + Glycerophosphoethanolamine + ocdca => H2O + 2-Acyl-sn-glycero-3-phosphoethanolamine (n-C18:0)  (cytosol)

262. Phospholipase A1 (phosphatidylethanolamine, n-C18:0) (periplasm) (rxn09135_c), EC 3.1.1.32
   H+ + ocdca + 2-Acyl-sn-glycero-3-phosphoethanolamine (n-C18:0) => H2O + phosphatidylethanolamine dioctadecanoyl  (cytosol)

263. 2-octaprenyl-6-methoxyphenol hydroxylase (rxn12224_c)
   O2 + 2-Octaprenyl-6-methoxyphenol => H2O + 2-Octaprenyl-6-methoxy-1,4-benzoquinone  (cytosol)

264. Adenosine 3',5'-bisphosphate 3'-phosphohydrolase (rxn00137_c), EC 3.1.3.7
   H2O + Adenosine 3-5-bisphosphate => Phosphate + AMP  (cytosol)

265. 2-octaprenylphenol hydroxylase (rxn12225_c)
   O2 + 2 2-Octaprenylphenol => 2 2-Octaprenyl-6-hydroxyphenol  (cytosol)

266. S-adenosylmethione:2-demthylmenaquinone methyltransferase (menaquinone 7) (rxn13661_c)
   S-Adenosyl-homocysteine + H+ + Menaquinone 7 => S-Adenosyl-L-methionine + 2dmmq7  (cytosol)

267. 1,4-dihydroxy-2-naphthoate octaprenyltransferase (rxn05267_c)
   NADH + CO2 + PPi + H+ + 2dmmq7 => NAD + 1-4-Dihydroxy-2-naphthoate + all-trans-Heptaprenyl diphosphate  (cytosol)

268. CDP-glycerol:poly(glycerophosphate) glycerophosphotransferase (rxn10192_c), EC 2.7.8.12
   45 CDPglycerol + N-Acetyl-beta-D-mannosaminyl-1,4-N-acetyl-D- glucosaminyldiphosphoundecaprenol => 45 CMP + 45 H+ + Prenol-45n teichoic acid  (cytosol)

269. Poly(glycerol-phosphate) alpha-glucosyltransferase (rxn10193_c), EC 2.4.1.52
   45 UDP-glucose + Prenol-45n teichoic acid <=> 45 UDP + Prenol-45n teichoic acid-glucose substituted  (cytosol)
   Genes: 375175_._23_._peg_._2497 or 375175_._23_._peg_._2498 or 375175_._23_._peg_._895 or 375175_._23_._peg_._896

270. D-alanine-poly(phosphoribitol) ligase (rxn10191_c), EC 6.1.1.13
   45 ATP + 45 D-Alanine + Prenol-45n teichoic acid => 45 PPi + 45 AMP + 90 H+ + Prenol-45n teichoic acid-alanine substituted  (cytosol)
   Genes: 375175_._23_._peg_._732 and 375175_._23_._peg_._733 and 375175_._23_._peg_._735

271. biotin-carboxyl-carrier-protein:carbon-dioxide ligase (ADP-forming) (rxn06672_c), EC 6.3.4.14
   ATP + H2CO3 + Holo-[carboxylase] <=> ADP + Phosphate + H+ + Carboxybiotin-carboxyl-carrier protein  (cytosol)
   Genes: (375175_._23_._peg_._2520 or 375175_._23_._peg_._2640) and (375175_._23_._peg_._2521 or 375175_._23_._peg_._2642) and 375175_._23_._peg_._1932

272. Acetyl-CoA:carbon-dioxide ligase (ADP-forming) (rxn06673_c), EC 6.4.1.2
   Acetyl-CoA + Carboxybiotin-carboxyl-carrier protein => Malonyl-CoA + Holo-[carboxylase]  (cytosol)
   Genes: (375175_._23_._peg_._2162 or 375175_._23_._peg_._2638) and (375175_._23_._peg_._2163 or 375175_._23_._peg_._2639)